Pathway: Biosynthesis of secondary metabolites - Staphylococcus xylosus C2a (part 2 of 2)
KEGG pathway sxo01110
Organism: Staphylococcus xylosus C2a (Prokaryotes > Bacteria > Bacilli > Staphylococcus)
Projected from a reference pathway through KEGG orthologs, so not all of it need apply to this organism.

Further reactions
- Acetyl-CoA <=> Malonyl-CoA. ATP + Acetyl-CoA + HCO3- <=> ADP + Orthophosphate + Malonyl-CoA (R00742, EC 6.4.1.2). Catalysed by acetyl-CoA carboxylase, biotin carboxylase subunit: SXYL_01254, accC (SXYL_01327); acetyl-CoA carboxylase carboxyl transferase subunit alpha: accA (SXYL_01168); acetyl-CoA carboxylase carboxyl transferase subunit beta: accD (SXYL_01167); acetyl-CoA carboxylase biotin carboxyl carrier protein: SXYL_01253, accB (SXYL_01326).
- Acetaldehyde <=> Acetate. Acetaldehyde + NAD+ + H2O <=> Acetate + NADH + H+ (R00710, EC 1.2.1.3). Catalysed by aldehyde dehydrogenase (NAD+): SXYL_00811, SXYL_02614.
- Acetate <=> Acetyl-CoA. ATP + Acetate + CoA <=> AMP + Diphosphate + Acetyl-CoA (R00235, EC 6.2.1.1). Catalysed by acetyl-CoA synthetase: acsA (SXYL_01132), SXYL_02616.
- Propanoyl-CoA + Acetyl-CoA <=> 2-Methylacetoacetyl-CoA. Propanoyl-CoA + Acetyl-CoA <=> CoA + 2-Methylacetoacetyl-CoA (R00927, EC 2.3.1.16). Catalysed by acetyl-CoA acyltransferase: SXYL_02652.
- Acetaldehyde <=> Acetate. Acetaldehyde + NADP+ + H2O <=> Acetate + NADPH + H+ (R00711, EC 1.2.1.-). Catalysed by aldehyde dehydrogenase: SXYL_00173.
- Malonyl-CoA <=> Dodecanoyl-[acyl-carrier protein]. Malonyl-CoA + Acetyl-CoA <=> Dodecanoyl-[acyl-carrier protein] (R11671). Catalysed by 3-oxoacyl-[acyl-carrier protein] reductase: SXYL_01602, SXYL_01646, fabG (SXYL_01654); enoyl-[acyl-carrier protein] reductase I: fabI (SXYL_01921); [acyl-carrier-protein] S-malonyltransferase: fabD.
- Oxaloacetate <=> Phosphoenolpyruvate. ATP + Oxaloacetate <=> ADP + Phosphoenolpyruvate + CO2 (R00341, EC 4.1.1.49). Catalysed by phosphoenolpyruvate carboxykinase (ATP): pckA (SXYL_01083).
- Phosphoenolpyruvate + Glycerone <=> Pyruvate + Glycerone phosphate (R01012, EC 2.7.1.121). Catalysed by phosphoenolpyruvate---glycerone phosphotransferase subunit DhaK: SXYL_00566, dhaK (SXYL_02200).
- sn-Glycerol 1-phosphate <=> Heptaprenylglyceryl phosphate. sn-Glycerol 1-phosphate + all-trans-Heptaprenyl diphosphate <=> Heptaprenylglyceryl phosphate + Diphosphate (R12699, EC 2.5.1.-). Catalysed by heptaprenylglyceryl phosphate synthase: pcrB (SXYL_00931).
- Heptaprenylglycerol <=> Diacetylheptaprenylglycerol. Heptaprenylglycerol + 2 Acetyl-CoA <=> Diacetylheptaprenylglycerol + 2 CoA (R12701, EC 2.3.1.-). Catalysed by heptaprenylglycerol acetyltransferase: SXYL_02085.
- Pyruvate <=> Phosphoenolpyruvate. ATP + Pyruvate <=> ADP + Phosphoenolpyruvate (R00200, EC 2.7.1.40). Catalysed by pyruvate kinase: pyk (SXYL_01170).
- Pyruvate <=> Acetyl-CoA. Pyruvate + CoA + NAD+ <=> Acetyl-CoA + CO2 + NADH + H+ (R00209, EC 1.2.1.104). Catalysed by pyruvate dehydrogenase E1 component subunit alpha: pdhA (SXYL_01842); pyruvate dehydrogenase E1 component subunit beta: pdhB (SXYL_01841); dihydrolipoyl dehydrogenase: lpdA, pdhD; pyruvate dehydrogenase E2 component (dihydrolipoyllysine-residue acetyltransferase): pdhC (SXYL_01840).
- Pyruvate <=> Acetyl-CoA. 2 Reduced ferredoxin + Acetyl-CoA + CO2 + 2 H+ <=> 2 Oxidized ferredoxin + Pyruvate + CoA (R01196, EC 1.2.7.11). Catalysed by 2-oxoglutarate/2-oxoacid ferredoxin oxidoreductase subunit alpha: SXYL_01593; 2-oxoglutarate/2-oxoacid ferredoxin oxidoreductase subunit beta: SXYL_01592.
- L-Tyrosine <=> 3-(4-Hydroxyphenyl)pyruvate. L-Tyrosine + 2-Oxoglutarate <=> 3-(4-Hydroxyphenyl)pyruvate + L-Glutamate (R00734, EC 2.6.1.9). Catalysed by histidinol-phosphate aminotransferase: hisC, hisC2.
- Dimethylallyl diphosphate <=> tRNA containing 6-isopentenyladenosine. Dimethylallyl diphosphate + tRNA adenine <=> Diphosphate + tRNA containing 6-isopentenyladenosine (R01122, EC 2.5.1.75). Catalysed by tRNA dimethylallyltransferase: miaA (SXYL_01574).
- (S)-2-Acetolactate <=> (R)-Acetoin. (S)-2-Acetolactate <=> (R)-Acetoin + CO2 (R02948, EC 4.1.1.5). Catalysed by acetolactate decarboxylase: budA (SXYL_00431).
- Diacetyl <=> (S)-Acetoin. Diacetyl + NADH + H+ <=> (S)-Acetoin + NAD+ (R09078, EC 1.1.1.304). Catalysed by meso-butanediol dehydrogenase / (S,S)-butanediol dehydrogenase / diacetyl reductase: butA (SXYL_01072); meso-butanediol dehydrogenase / (S,S)-butanediol dehydrogenase / diacetyl reductase: SXYL_00473.
- 2-Oxoglutarate <=> Succinyl-CoA. 2 Reduced ferredoxin + Succinyl-CoA + CO2 + 2 H+ <=> 2 Oxidized ferredoxin + 2-Oxoglutarate + CoA (R01197, EC 1.2.7.11, 1.2.7.3). Catalysed by 2-oxoglutarate/2-oxoacid ferredoxin oxidoreductase subunit alpha: SXYL_01593; 2-oxoglutarate/2-oxoacid ferredoxin oxidoreductase subunit beta: SXYL_01592.
- 2-Oxoglutarate <=> Succinyl-CoA. 2-Oxoglutarate + CoA + NAD+ <=> Succinyl-CoA + CO2 + NADH + H+ (R08549, EC 1.2.1.105). Catalysed by 2-oxoglutarate dehydrogenase E1 component: odhA (SXYL_01429); dihydrolipoyl dehydrogenase: lpdA, pdhD; 2-oxoglutarate dehydrogenase E2 component (dihydrolipoamide succinyltransferase): odhB (SXYL_01430).
- L-Glutamate <=> 2-Oxoglutarate. 2 L-Glutamate + NADP+ <=> L-Glutamine + 2-Oxoglutarate + NADPH + H+ (R00114, EC 1.4.1.13). Catalysed by glutamate synthase (NADPH) large chain: gltB (SXYL_02460); glutamate synthase (NADPH) small chain: gltD (SXYL_02459).
- L-Glutamate <=> N-Acetyl-L-glutamate. Acetyl-CoA + L-Glutamate <=> CoA + N-Acetyl-L-glutamate (R00259, EC 2.3.1.1). Catalysed by glutamate N-acetyltransferase / amino-acid N-acetyltransferase: argJ (SXYL_00240).
- N-Acetyl-L-glutamate <=> N-Acetyl-L-glutamate 5-phosphate. ATP + N-Acetyl-L-glutamate <=> ADP + N-Acetyl-L-glutamate 5-phosphate (R02649, EC 2.7.2.8). Catalysed by acetylglutamate kinase: argB (SXYL_00241).
- Uroporphyrinogen I <=> Coproporphyrinogen I. Uroporphyrinogen I <=> Coproporphyrinogen I + 4 CO2 (R04972, EC 4.1.1.37). Catalysed by uroporphyrinogen decarboxylase: hemE.
- Coproporphyrinogen III <=> Coproporphyrin III. Coproporphyrinogen III + 3 Oxygen <=> Coproporphyrin III + 3 Hydrogen peroxide (R04178, EC 1.3.3.15). Catalysed by protoporphyrinogen/coproporphyrinogen III oxidase: hemG.
- Heme <=> Heme O. Heme + H2O + trans,trans-Farnesyl diphosphate <=> Heme O + Diphosphate (R07411, EC 2.5.1.141). Catalysed by heme o synthase: ctaB (SXYL_01819).
- Heme O <=> Heme A. Heme O + H2O + 2 Acceptor <=> Heme A + 2 Reduced acceptor (R07412, EC 1.17.99.9). Catalysed by heme a synthase: ctaA (SXYL_01820).
- Heme <=> 5-Oxo-delta-bilirubin. Heme + 5 Reduced acceptor + 4 Oxygen <=> 5-Oxo-delta-bilirubin + Fe2+ + Formaldehyde + 5 Acceptor + 4 H2O (R10468, EC 1.14.99.48). Catalysed by heme oxygenase (staphylobilin-producing): isdG (SXYL_00755).
- 3-Phospho-D-glycerate <=> 3-Phospho-D-glyceroyl phosphate. ATP + 3-Phospho-D-glycerate <=> ADP + 3-Phospho-D-glyceroyl phosphate (R01512, EC 2.7.2.3). Catalysed by phosphoglycerate kinase: pgk (SXYL_02069).
- 3-Phospho-D-glycerate <=> 3-Phosphonooxypyruvate. 3-Phospho-D-glycerate + NAD+ <=> 3-Phosphonooxypyruvate + NADH + H+ (R01513, EC 1.1.1.95). Catalysed by D-3-phosphoglycerate dehydrogenase / 2-oxoglutarate reductase: serA (SXYL_01140).
- L-Serine <=> Pyruvate. L-Serine <=> Pyruvate + Ammonia (R00220, EC 4.3.1.17, 4.3.1.19). Catalysed by L-serine dehydratase: sdhA2 (SXYL_01660), sdhB2 (SXYL_01661), sdhA1 (SXYL_02528), sdhB1 (SXYL_02529); threonine dehydratase: ilvA (SXYL_00867).
- L-Cystathionine <=> L-Cysteine. L-Cystathionine + H2O <=> L-Cysteine + Ammonia + 2-Oxobutanoate (R01001, EC 4.4.1.1). Catalysed by cystathionine gamma-lyase / homocysteine desulfhydrase: metB (SXYL_00285).
- L-Cystathionine <=> L-Homocysteine. L-Cystathionine + H2O <=> L-Homocysteine + Ammonia + Pyruvate (R01286, EC 4.4.1.13). Catalysed by cysteine-S-conjugate beta-lyase: SXYL_02642.
- L-Homocysteine <=> L-Methionine. 5-Methyltetrahydrofolate + L-Homocysteine <=> Tetrahydrofolate + L-Methionine (R00946, EC 2.1.1.13). Catalysed by methionine synthase / methylenetetrahydrofolate reductase (NADH): SXYL_02643.
- 2-(2'-Methylthio)ethylmalic acid <=> 3-(2'-Methylthio)ethylmalic acid (R08620, EC 4.2.1.170). Catalysed by 3-isopropylmalate/(R)-2-methylmalate dehydratase large subunit: leuC.
- 2-Oxo-5-methylthiopentanoic acid <=> Homomethionine. 2-Oxo-5-methylthiopentanoic acid + L-Amino acid <=> Homomethionine + 2-Oxo acid (R08622, EC 2.6.1.-). Catalysed by branched-chain amino acid aminotransferase: ilvE.
- L-Homocysteine <=> L-Methionine. 5-Methyltetrahydropteroyltri-L-glutamate + L-Homocysteine <=> Tetrahydropteroyltri-L-glutamate + L-Methionine (R04405, EC 2.1.1.14). Catalysed by 5-methyltetrahydropteroyltriglutamate--homocysteine methyltransferase: metE (SXYL_02644).
- L-Homocysteine <=> L-Methionine. S-Methyl-L-methionine + L-Homocysteine <=> 2 L-Methionine (R11063, EC 2.1.1.10). Catalysed by homocysteine S-methyltransferase: mmuM (SXYL_02324).
- D-Glycerate <=> 2-Phospho-D-glycerate. D-Glycerate + ATP <=> 2-Phospho-D-glycerate + ADP (R08572, EC 2.7.1.165). Catalysed by glycerate 2-kinase: SXYL_00204, SXYL_02106.
- 2-Phospho-D-glycerate <=> Phosphoenolpyruvate. 2-Phospho-D-glycerate <=> Phosphoenolpyruvate + H2O (R00658, EC 4.2.1.11). Catalysed by enolase 1/2/3: eno (SXYL_02066).
- 2-Phospho-D-glycerate <=> 3-Phospho-D-glycerate (R01518, EC 5.4.2.11, 5.4.2.12). Catalysed by 2,3-bisphosphoglycerate-dependent phosphoglycerate mutase: gpmA (SXYL_00514), SXYL_02538; 2,3-bisphosphoglycerate-independent phosphoglycerate mutase: gpmI (SXYL_02067).
- Ammonia <=> Carbamoyl phosphate. ATP + Ammonia + HCO3- <=> ADP + Carbamoyl phosphate + H2O (R00150, EC 2.7.2.2). Catalysed by carbamate kinase: arcC (SXYL_02488).
- Ammonia <=> L-Glutamine. L-Glutamine + H2O <=> L-Glutamate + Ammonia (R00256, EC 3.5.1.2, 6.3.5.5). Catalysed by carbamoyl-phosphate synthase large subunit: carB; carbamoyl-phosphate synthase small subunit: carA; phosphoribosylformylglycinamidine synthase subunit PurQ / glutaminase: purQ (SXYL_01867).
- L-Proline <=> (S)-1-Pyrroline-5-carboxylate. L-Proline + NAD+ <=> (S)-1-Pyrroline-5-carboxylate + NADH + H+ (R01248, EC 1.5.1.2). Catalysed by pyrroline-5-carboxylate reductase: proC (SXYL_01355).
- L-Proline <=> (S)-1-Pyrroline-5-carboxylate. L-Proline + NADP+ <=> (S)-1-Pyrroline-5-carboxylate + NADPH + H+ (R01251, EC 1.5.1.2). Catalysed by pyrroline-5-carboxylate reductase: proC.
- L-Proline <=> (S)-1-Pyrroline-5-carboxylate. L-Proline + Quinone <=> (S)-1-Pyrroline-5-carboxylate + Hydroquinone (R01253, EC 1.5.5.2). Catalysed by proline dehydrogenase: putA (SXYL_01101).
- ATP + Glycerol <=> ADP + sn-Glycerol 3-phosphate (R00847, EC 2.7.1.30). Catalysed by glycerol kinase: glpK (SXYL_01577).
- Links D-Glyceraldehyde and D-Glycerate. D-Glyceraldehyde + NAD+ + H2O <=> D-Glycerate + NADH + H+ (R01752, EC 1.2.1.3). Catalysed by aldehyde dehydrogenase (NAD+): SXYL_00811, SXYL_02614.
- Links Triacylglycerol and 1,2-Diacyl-sn-glycerol. Triacylglycerol + H2O <=> 1,2-Diacyl-sn-glycerol + Fatty acid (R02250, EC 3.1.1.3). Catalysed by triacylglycerol lipase: lip (SXYL_00043), SXYL_02472.
- Phosphatidate <=> CDP-diacylglycerol. CTP + Phosphatidate <=> Diphosphate + CDP-diacylglycerol (R01799, EC 2.7.7.41). Catalysed by phosphatidate cytidylyltransferase: cdsA (SXYL_01623).
- Phosphatidate <=> 1-Acyl-sn-glycerol 3-phosphate. Phosphatidate + CoA <=> 1-Acyl-sn-glycerol 3-phosphate + Acyl-CoA (R02241, EC 2.3.1.51). Catalysed by 1-acyl-sn-glycerol-3-phosphate acyltransferase: SXYL_01137.
- 1,2-Diacyl-sn-glycerol <=> Phosphatidate. ATP + 1,2-Diacyl-sn-glycerol <=> ADP + Phosphatidate (R02240, EC 2.7.1.107). Catalysed by diacylglycerol kinase (ATP): dagK (SXYL_00939).
- ADP <=> ATP. ATP + NDP <=> ADP + Nucleoside triphosphate (R00331, EC 2.7.4.6). Catalysed by nucleoside-diphosphate kinase: ndk (SXYL_01382).
- L-Ornithine <=> L-Glutamate 5-semialdehyde. L-Ornithine + 2-Oxoglutarate <=> L-Glutamate 5-semialdehyde + L-Glutamate (R00667, EC 2.6.1.13). Catalysed by ornithine--oxo-acid transaminase: rocD1 (SXYL_00238), rocD2 (SXYL_01965).
- N-Acetyl-L-glutamate 5-semialdehyde <=> N-Acetyl-L-glutamate 5-phosphate. N-Acetyl-L-glutamate 5-semialdehyde + Orthophosphate + NADP+ <=> N-Acetyl-L-glutamate 5-phosphate + NADPH + H+ (R03443, EC 1.2.1.38). Catalysed by N-acetyl-gamma-glutamyl-phosphate reductase: argC (SXYL_00239).
- sn-Glycerol 3-phosphate <=> Glycerone phosphate. sn-Glycerol 3-phosphate + NAD+ <=> Glycerone phosphate + NADH + H+ (R00842, EC 1.1.1.94). Catalysed by glycerol-3-phosphate dehydrogenase (NAD(P)+): gpsA (SXYL_01377).
- sn-Glycerol 3-phosphate <=> Glycerone phosphate. sn-Glycerol 3-phosphate + NADP+ <=> Glycerone phosphate + NADPH + H+ (R00844, EC 1.1.1.94). Catalysed by glycerol-3-phosphate dehydrogenase (NAD(P)+): gpsA.
- sn-Glycerol 3-phosphate <=> Glycerone phosphate. sn-Glycerol 3-phosphate + FAD <=> Glycerone phosphate + FADH2 (R00848, EC 1.1.5.3). Catalysed by glycerol-3-phosphate dehydrogenase: glpD (SXYL_01576).
- sn-Glycerol 3-phosphate <=> 1-Acyl-sn-glycerol 3-phosphate. Acyl phosphate + sn-Glycerol 3-phosphate <=> 1-Acyl-sn-glycerol 3-phosphate + Orthophosphate (R12241, EC 2.3.1.275). Catalysed by acyl phosphate:glycerol-3-phosphate acyltransferase: plsY (SXYL_01531).
- D-Ribulose 5-phosphate <=> D-Xylulose 5-phosphate (R01529, EC 5.1.3.1). Catalysed by ribulose-phosphate 3-epimerase: rpe (SXYL_01666).
- 2-Polyprenyl-6-methoxy-1,4-benzoquinone <=> 2-Polyprenyl-3-methyl-6-methoxy-1,4-benzoquinone. 2-Polyprenyl-6-methoxy-1,4-benzoquinone + S-Adenosyl-L-methionine <=> 2-Polyprenyl-3-methyl-6-methoxy-1,4-benzoquinone + S-Adenosyl-L-homocysteine (R08774). Catalysed by demethylmenaquinone methyltransferase / 2-methoxy-6-polyprenyl-1,4-benzoquinol methylase: ubiE.
- D-Fructose 6-phosphate <=> D-Fructose 1,6-bisphosphate. ATP + D-Fructose 6-phosphate <=> ADP + D-Fructose 1,6-bisphosphate (R00756, EC 2.7.1.11). Catalysed by 6-phosphofructokinase 1: pfkA (SXYL_01169).
- D-Fructose 1,6-bisphosphate <=> Glycerone phosphate + D-Glyceraldehyde 3-phosphate (R01068, EC 4.1.2.13). Catalysed by fructose-bisphosphate aldolase, class I: fda (SXYL_00221); fructose-bisphosphate aldolase, class II: fba (SXYL_00808).
- D-Glyceraldehyde 3-phosphate <=> Glycerone phosphate (R01015, EC 5.3.1.1). Catalysed by triosephosphate isomerase (TIM): tpiA (SXYL_02068).
- D-Glyceraldehyde 3-phosphate <=> 3-Phospho-D-glyceroyl phosphate. D-Glyceraldehyde 3-phosphate + Orthophosphate + NAD+ <=> 3-Phospho-D-glyceroyl phosphate + NADH + H+ (R01061, EC 1.2.1.12, 1.2.1.59). Catalysed by glyceraldehyde 3-phosphate dehydrogenase (phosphorylating): gapA1 (SXYL_02070); glyceraldehyde-3-phosphate dehydrogenase (NAD(P)+) (phosphorylating): gapA2 (SXYL_01179).
- D-Glyceraldehyde 3-phosphate <=> 3-Phospho-D-glyceroyl phosphate. D-Glyceraldehyde 3-phosphate + Orthophosphate + NADP+ <=> 3-Phospho-D-glyceroyl phosphate + NADPH + H+ (R01063, EC 1.2.1.59). Catalysed by glyceraldehyde-3-phosphate dehydrogenase (NAD(P)+) (phosphorylating): gapA2.
- D-Glyceraldehyde 3-phosphate + D-Fructose 6-phosphate <=> D-Erythrose 4-phosphate + D-Xylulose 5-phosphate. D-Fructose 6-phosphate + D-Glyceraldehyde 3-phosphate <=> D-Erythrose 4-phosphate + D-Xylulose 5-phosphate (R01067, EC 2.2.1.1). Catalysed by transketolase: tkt (SXYL_01542).
- D-Glyceraldehyde 3-phosphate + Sedoheptulose 7-phosphate <=> D-Xylulose 5-phosphate + D-Ribose 5-phosphate. Sedoheptulose 7-phosphate + D-Glyceraldehyde 3-phosphate <=> D-Ribose 5-phosphate + D-Xylulose 5-phosphate (R01641, EC 2.2.1.1). Catalysed by transketolase: tkt.
- D-Ribose 5-phosphate <=> 5-Phospho-alpha-D-ribose 1-diphosphate. ATP + D-Ribose 5-phosphate <=> AMP + 5-Phospho-alpha-D-ribose 1-diphosphate (R01049, EC 2.7.6.1). Catalysed by ribose-phosphate pyrophosphokinase: prs (SXYL_02430).
- D-Ribose 5-phosphate <=> D-Ribulose 5-phosphate (R01056, EC 5.3.1.6). Catalysed by ribose 5-phosphate isomerase A: rpiA (SXYL_00612); ribose 5-phosphate isomerase B: rpi (SXYL_00568).
- D-Glyceraldehyde 3-phosphate + Sedoheptulose 7-phosphate <=> D-Erythrose 4-phosphate + D-Fructose 6-phosphate. Sedoheptulose 7-phosphate + D-Glyceraldehyde 3-phosphate <=> D-Erythrose 4-phosphate + D-Fructose 6-phosphate (R08575, EC 2.2.1.2). Catalysed by transaldolase: tal (SXYL_01089).
- D-Fructose 6-phosphate <=> D-Fructose 1,6-bisphosphate. D-Fructose 1,6-bisphosphate + H2O <=> D-Fructose 6-phosphate + Orthophosphate (R00762, EC 3.1.3.11). Catalysed by fructose-1,6-bisphosphatase III: fbp (SXYL_00426).
- 2-Oxoadipate <=> Glutaryl-CoA. 2-Oxoadipate + CoA + NAD+ <=> Glutaryl-CoA + CO2 + NADH + H+ (R01933, EC 1.2.1.-). Catalysed by dihydrolipoyl dehydrogenase: lpdA, pdhD; 2-oxoglutarate dehydrogenase E2 component (dihydrolipoamide succinyltransferase): odhB.
- Glutaryl-CoA <=> Crotonoyl-CoA. Glutaryl-CoA + Electron-transferring flavoprotein <=> Crotonoyl-CoA + Reduced electron-transferring flavoprotein + CO2 (R02488, EC 1.3.8.6). Catalysed by glutaryl-CoA dehydrogenase: SXYL_02654.
- Indole <=> L-Tryptophan. L-Serine + Indole <=> L-Tryptophan + H2O (R00674, EC 4.2.1.20). Catalysed by tryptophan synthase alpha chain: trpA; tryptophan synthase beta chain: trpB.
- 2,3,4,5-Tetrahydrodipicolinate <=> N-Acetyl-L-2-amino-6-oxopimelate. 2,3,4,5-Tetrahydrodipicolinate + Acetyl-CoA + H2O <=> N-Acetyl-L-2-amino-6-oxopimelate + CoA (R04364, EC 2.3.1.89). Catalysed by tetrahydrodipicolinate N-acetyltransferase: dapH (SXYL_01476).
- L-Arginine <=> Urea + L-Ornithine. L-Arginine + H2O <=> L-Ornithine + Urea (R00551, EC 3.5.3.1). Catalysed by arginase: arg (SXYL_00769).
- Agmatine <=> Putrescine. Agmatine + H2O <=> Putrescine + Urea (R01157, EC 3.5.3.11). Catalysed by agmatinase: SXYL_02327.
- Prephenate <=> 3-(4-Hydroxyphenyl)pyruvate. Prephenate + NAD+ <=> 3-(4-Hydroxyphenyl)pyruvate + CO2 + NADH + H+ (R01728, EC 1.3.1.12). Catalysed by prephenate dehydrogenase: tyrA (SXYL_01513).
- Isocitrate <=> Oxalosuccinate. Isocitrate + NADP+ <=> Oxalosuccinate + NADPH + H+ (R01899, EC 1.1.1.42). Catalysed by isocitrate dehydrogenase: icd (SXYL_01173).
- Oxalosuccinate <=> 2-Oxoglutarate. Oxalosuccinate <=> 2-Oxoglutarate + CO2 (R00268, EC 1.1.1.42). Catalysed by isocitrate dehydrogenase: icd.
- (S)-Malate <=> Oxaloacetate. (S)-Malate + Quinone <=> Oxaloacetate + Hydroquinone (R00361, EC 1.1.5.4). Catalysed by malate dehydrogenase (quinone): mqo2 (SXYL_00170), mqo1 (SXYL_00579).
- (S)-Malate <=> Fumarate. (S)-Malate <=> Fumarate + H2O (R01082, EC 4.2.1.2). Catalysed by fumarate hydratase, class II: fumC (SXYL_01012).
- D-Glucose 1-phosphate <=> alpha-D-Glucose 6-phosphate (R00959, EC 5.4.2.2). Catalysed by phosphoglucomutase: pgcA (SXYL_01881).
- alpha-D-Glucose 6-phosphate <=> beta-D-Glucose 6-phosphate (R02739, EC 5.3.1.9). Catalysed by glucose-6-phosphate isomerase: pgi (SXYL_01960).
- beta-D-Glucose 6-phosphate <=> D-Glucono-1,5-lactone 6-phosphate. beta-D-Glucose 6-phosphate + NADP+ <=> D-Glucono-1,5-lactone 6-phosphate + NADPH + H+ (R02736, EC 1.1.1.363, 1.1.1.49). Catalysed by glucose-6-phosphate 1-dehydrogenase: zwf (SXYL_01353).
- D-Glucono-1,5-lactone 6-phosphate <=> 6-Phospho-D-gluconate. D-Glucono-1,5-lactone 6-phosphate + H2O <=> 6-Phospho-D-gluconate (R02035, EC 3.1.1.31). Catalysed by 6-phosphogluconolactonase: SXYL_00916.
- 6-Phospho-D-gluconate <=> D-Ribulose 5-phosphate. 6-Phospho-D-gluconate + NADP+ <=> D-Ribulose 5-phosphate + CO2 + NADPH + H+ (R01528, EC 1.1.1.44). Catalysed by 6-phosphogluconate dehydrogenase: gndA (SXYL_01349).
- 6-Phospho-D-gluconate <=> D-Ribulose 5-phosphate. 6-Phospho-D-gluconate + NAD+ <=> D-Ribulose 5-phosphate + CO2 + NADH + H+ (R10221, EC 1.1.1.343). Catalysed by 6-phosphogluconate dehydrogenase: gndA.
- beta-D-Glucose 6-phosphate <=> D-Glucono-1,5-lactone 6-phosphate. beta-D-Glucose 6-phosphate + NAD+ <=> D-Glucono-1,5-lactone 6-phosphate + NADH + H+ (R10907, EC 1.1.1.363). Catalysed by glucose-6-phosphate 1-dehydrogenase: zwf.
- alpha-D-Glucose 6-phosphate <=> beta-D-Fructose 6-phosphate (R02740, EC 5.3.1.9). Catalysed by glucose-6-phosphate isomerase: pgi.
- alpha-D-Glucose 6-phosphate <=> D-Fructose 6-phosphate (R13199, EC 5.3.1.9). Catalysed by glucose-6-phosphate isomerase: pgi.
- D-Glucose 1-phosphate <=> D-Glucose 6-phosphate (R08639, EC 5.4.2.2). Catalysed by phosphoglucomutase: pgcA.
- D-Glucose 6-phosphate <=> D-Glucose. ATP + D-Glucose <=> ADP + D-Glucose 6-phosphate (R00299, EC 2.7.1.2). Catalysed by glucokinase: glkA (SXYL_01308).
- D-Gluconic acid <=> 6-Phospho-D-gluconate. ATP + D-Gluconic acid <=> ADP + 6-Phospho-D-gluconate (R01737, EC 2.7.1.12). Catalysed by gluconokinase: gntK (SXYL_00439).
- D-Glucose 6-phosphate <=> D-Fructose 6-phosphate (R00771, EC 5.3.1.9). Catalysed by glucose-6-phosphate isomerase: pgi.
- 1D-myo-Inositol 3-phosphate <=> myo-Inositol. 1D-myo-Inositol 3-phosphate + H2O <=> myo-Inositol + Orthophosphate (R01187, EC 3.1.3.25). Catalysed by myo-inositol-1(or 4)-monophosphatase: SXYL_00642, SXYL_01828.
- myo-Inositol <=> 2,4,6/3,5-Pentahydroxycyclohexanone. myo-Inositol + NAD+ <=> 2,4,6/3,5-Pentahydroxycyclohexanone + NADH + H+ (R01183, EC 1.1.1.18). Catalysed by myo-inositol 2-dehydrogenase / D-chiro-inositol 1-dehydrogenase: iolG (SXYL_00038).
- L-Homoserine <=> O-Succinyl-L-homoserine. Succinyl-CoA + L-Homoserine <=> CoA + O-Succinyl-L-homoserine (R01777, EC 2.3.1.46). Catalysed by homoserine O-acetyltransferase/O-succinyltransferase: SXYL_00012.
- O-Succinyl-L-homoserine <=> Succinate + L-Cystathionine. O-Succinyl-L-homoserine + L-Cysteine <=> L-Cystathionine + Succinate (R03260, EC 2.5.1.48). Catalysed by cystathionine gamma-synthase: SXYL_02641.
- Succinate <=> Succinyl-CoA. ATP + Succinate + CoA <=> ADP + Orthophosphate + Succinyl-CoA (R00405, EC 6.2.1.5). Catalysed by succinyl-CoA synthetase alpha subunit: sucD (SXYL_01636); succinyl-CoA synthetase beta subunit: sucC (SXYL_01637).
- Succinate <=> Fumarate. Quinone + Succinate <=> Hydroquinone + Fumarate (R02164, EC 1.3.5.1). Catalysed by succinate dehydrogenase flavoprotein subunit: sdhA (SXYL_01794); succinate dehydrogenase iron-sulfur subunit: sdhB (SXYL_01793); succinate dehydrogenase cytochrome b subunit: sdhC (SXYL_01795).
- L-Threonine <=> 2-Oxobutanoate. L-Threonine <=> 2-Oxobutanoate + Ammonia (R00996, EC 4.3.1.19). Catalysed by threonine dehydratase: ilvA.
- Penicillin <=> 6-Aminopenicillanate. Penicillin + H2O <=> Carboxylate + 6-Aminopenicillanate (R02170, EC 3.5.1.11). Catalysed by penicillin V amidase: SXYL_00151.
- Fe-coproporphyrin III <=> Coproporphyrin III. Fe-coproporphyrin III + 2 H+ <=> Coproporphyrin III + Fe2+ (R11329, EC 4.99.1.9). Catalysed by protoporphyrin/coproporphyrin ferrochelatase: hemH.
- Aminofructose 6-phosphate <=> Iminoerythrose 4-phosphate. Aminofructose 6-phosphate + D-Ribose 5-phosphate <=> Iminoerythrose 4-phosphate + Sedoheptulose 7-phosphate (R06590, EC 2.2.1.1). Catalysed by transketolase: tkt.
- 4,4'-Diaponeurosporene <=> 4,4'-Diaponeurosporenic acid. 4,4'-Diaponeurosporene + 3 Reduced acceptor + 3 Oxygen <=> 4,4'-Diaponeurosporenic acid + 3 Acceptor + 4 H2O (R07654). Catalysed by diapolycopene oxygenase: crtP.
- 4,4'-Diaponeurosporene <=> 4,4'-Diapolycopene. 4,4'-Diaponeurosporene + FAD <=> 4,4'-Diapolycopene + FADH2 (R09746, EC 1.3.8.2). Catalysed by 4,4'-diapophytoene desaturase: crtN.
- 4,4'-Diapolycopene <=> 4,4'-Diapolycopenedial. 4,4'-Diapolycopene + 4 Reduced acceptor + 4 Oxygen <=> 4,4'-Diapolycopenedial + 4 Acceptor + 6 H2O (R09671, EC 1.14.99.44). Catalysed by diapolycopene oxygenase: crtP.
- 4,4'-Diapolycopenedial <=> 4,4'-Diapolycopene-4,4'-dioate. 4,4'-Diapolycopenedial + 2 H2O + 2 Acceptor <=> 4,4'-Diapolycopene-4,4'-dioate + 2 Reduced acceptor (R11914, EC 1.2.99.10). Catalysed by 4,4'-diapolycopenoate synthase / 4,4'-diaponeurosporenal dehydrogenase: SXYL_00917.
- AMP <=> ADP. ATP + AMP <=> 2 ADP (R00127, EC 2.7.4.3). Catalysed by adenylate kinase: adk (SXYL_00726).
- IMP <=> 1-(5'-Phosphoribosyl)-5-formamido-4-imidazolecarboxamide. IMP + H2O <=> 1-(5'-Phosphoribosyl)-5-formamido-4-imidazolecarboxamide (R01127, EC 3.5.4.10). Catalysed by phosphoribosylaminoimidazolecarboxamide formyltransferase / IMP cyclohydrolase: purH (SXYL_01862).
- IMP <=> Xanthosine 5'-phosphate. IMP + NAD+ + H2O <=> Xanthosine 5'-phosphate + NADH + H+ (R01130, EC 1.1.1.205). Catalysed by IMP dehydrogenase: guaB (SXYL_02520).
- Xanthosine 5'-phosphate <=> Xanthine. Xanthosine 5'-phosphate + Diphosphate <=> Xanthine + 5-Phospho-alpha-D-ribose 1-diphosphate (R02142, EC 2.4.2.22, 2.4.2.8). Catalysed by hypoxanthine phosphoribosyltransferase: hpt (SXYL_02420); xanthine phosphoribosyltransferase: xpt (SXYL_02522).
- Xanthosine <=> Xanthine. Xanthosine + Orthophosphate <=> Xanthine + alpha-D-Ribose 1-phosphate (R02297, EC 2.4.2.1). Catalysed by purine-nucleoside phosphorylase: deoD (SXYL_00794).
- L-Asparagine <=> L-Aspartate. L-Asparagine + H2O <=> L-Aspartate + Ammonia (R00485, EC 3.5.1.1). Catalysed by L-asparaginase: SXYL_01373.
- Sulfate <=> Adenylyl sulfate. ATP + Sulfate <=> Diphosphate + Adenylyl sulfate (R00529, EC 2.7.7.4). Catalysed by sulfate adenylyltransferase: sat (SXYL_02631).
- (S)-Lactate <=> Pyruvate. (S)-Lactate + NAD+ <=> Pyruvate + NADH + H+ (R00703, EC 1.1.1.27). Catalysed by L-lactate dehydrogenase: ldh2 (SXYL_00276), ldh1 (SXYL_01103).
- Ethanol <=> Acetaldehyde. Ethanol + NADP+ <=> Acetaldehyde + NADPH + H+ (R00746, EC 1.1.1.2). Catalysed by alcohol dehydrogenase (NADP+): SXYL_02583.
- 5-Phosphoribosylamine <=> 5-Phospho-alpha-D-ribose 1-diphosphate. 5-Phosphoribosylamine + Diphosphate + L-Glutamate <=> L-Glutamine + 5-Phospho-alpha-D-ribose 1-diphosphate + H2O (R01072, EC 2.4.2.14). Catalysed by amidophosphoribosyltransferase: purF (SXYL_01865).
- L-Leucine <=> 4-Methyl-2-oxopentanoate. L-Leucine + 2-Oxoglutarate <=> 4-Methyl-2-oxopentanoate + L-Glutamate (R01090, EC 2.6.1.42). Catalysed by branched-chain amino acid aminotransferase: ilvE.
- alpha-D-Glucose <=> beta-D-Glucose (R01602, EC 5.1.3.3). Catalysed by aldose 1-epimerase: SXYL_00610.
- beta-D-Glucose <=> beta-D-Glucose 6-phosphate. ATP + beta-D-Glucose <=> ADP + beta-D-Glucose 6-phosphate (R01600, EC 2.7.1.2). Catalysed by glucokinase: glkA.
- Apo-[acyl-carrier protein] <=> Acyl-carrier protein. CoA + Apo-[acyl-carrier protein] <=> Adenosine 3',5'-bisphosphate + Acyl-carrier protein (R01625, EC 2.7.8.7). Catalysed by holo-[acyl-carrier protein] synthase: acpS (SXYL_00855).
- alpha-D-Glucose <=> alpha-D-Glucose 6-phosphate. ATP + alpha-D-Glucose <=> ADP + alpha-D-Glucose 6-phosphate (R01786, EC 2.7.1.2). Catalysed by glucokinase: glkA.
- Bilirubin beta-diglucuronide <=> D-Urobilinogen. Bilirubin beta-diglucuronide + 2 H2O + 3 Reduced acceptor <=> D-Urobilinogen + 2 D-Glucuronate + 3 Acceptor (R04979, EC 3.2.1.31). Catalysed by beta-glucuronidase: gusA (SXYL_00445).
- (R,R)-Butane-2,3-diol <=> (R)-Acetoin. (R,R)-Butane-2,3-diol + NAD+ <=> (R)-Acetoin + NADH + H+ (R02946, EC 1.1.1.4). Catalysed by meso-butanediol dehydrogenase / (S,S)-butanediol dehydrogenase / diacetyl reductase: butA.
- Links (S)-2-Methylbutanoyl-CoA and CoA. (S)-2-Methylbutanoyl-CoA + Enzyme N6-(dihydrolipoyl)lysine <=> CoA + [Dihydrolipoyllysine-residue (2-methylpropanoyl)transferase] S-(2-methylbutanoyl)dihydrolipoyllysine (R03174, EC 2.3.1.168). Catalysed by 2-oxoisovalerate dehydrogenase E2 component (dihydrolipoyl transacylase): SXYL_01340.
- (S,S)-Butane-2,3-diol <=> (S)-Acetoin. (S,S)-Butane-2,3-diol + NAD+ <=> (S)-Acetoin + NADH + H+ (R03707, EC 1.1.1.76). Catalysed by meso-butanediol dehydrogenase / (S,S)-butanediol dehydrogenase / diacetyl reductase: butA; meso-butanediol dehydrogenase / (S,S)-butanediol dehydrogenase / diacetyl reductase: SXYL_00473.
- 5-Phosphoribosylamine <=> 5'-Phosphoribosylglycinamide. ATP + 5-Phosphoribosylamine + Glycine <=> ADP + Orthophosphate + 5'-Phosphoribosylglycinamide (R04144, EC 6.3.4.13). Catalysed by phosphoribosylamine---glycine ligase: purD (SXYL_01861).
- 5'-Phosphoribosylglycinamide <=> 5'-Phosphoribosyl-N-formylglycinamide. 10-Formyltetrahydrofolate + 5'-Phosphoribosylglycinamide <=> Tetrahydrofolate + 5'-Phosphoribosyl-N-formylglycinamide (R04325, EC 2.1.2.2). Catalysed by phosphoribosylglycinamide formyltransferase 1: purN (SXYL_01863).
- 5'-Phosphoribosyl-N-formylglycinamide <=> 2-(Formamido)-N1-(5'-phosphoribosyl)acetamidine. ATP + 5'-Phosphoribosyl-N-formylglycinamide + L-Glutamine + H2O <=> ADP + Orthophosphate + 2-(Formamido)-N1-(5'-phosphoribosyl)acetamidine + L-Glutamate (R04463, EC 6.3.5.3). Catalysed by phosphoribosylformylglycinamidine synthase subunit PurS: purS (SXYL_01868); phosphoribosylformylglycinamidine synthase subunit PurQ / glutaminase: purQ; phosphoribosylformylglycinamidine synthase subunit PurL: purL (SXYL_01866).
- 2-(Formamido)-N1-(5'-phosphoribosyl)acetamidine <=> Aminoimidazole ribotide. ATP + 2-(Formamido)-N1-(5'-phosphoribosyl)acetamidine <=> ADP + Orthophosphate + Aminoimidazole ribotide (R04208, EC 6.3.3.1). Catalysed by phosphoribosylformylglycinamidine cyclo-ligase: purM (SXYL_01864).
- Aminoimidazole ribotide <=> 5-Carboxyamino-1-(5-phospho-D-ribosyl)imidazole. ATP + Aminoimidazole ribotide + HCO3- <=> ADP + Orthophosphate + 5-Carboxyamino-1-(5-phospho-D-ribosyl)imidazole (R07404, EC 6.3.4.18). Catalysed by 5-(carboxyamino)imidazole ribonucleotide synthase: purK (SXYL_01870).
- 5-Carboxyamino-1-(5-phospho-D-ribosyl)imidazole <=> 1-(5-Phospho-D-ribosyl)-5-amino-4-imidazolecarboxylate (R07405, EC 5.4.99.18). Catalysed by 5-(carboxyamino)imidazole ribonucleotide mutase: purE (SXYL_01871).
- 1-(5-Phospho-D-ribosyl)-5-amino-4-imidazolecarboxylate <=> 1-(5'-Phosphoribosyl)-5-amino-4-(N-succinocarboxamide)-imidazole. ATP + 1-(5-Phospho-D-ribosyl)-5-amino-4-imidazolecarboxylate + L-Aspartate <=> ADP + Orthophosphate + 1-(5'-Phosphoribosyl)-5-amino-4-(N-succinocarboxamide)-imidazole (R04591, EC 6.3.2.6). Catalysed by phosphoribosylaminoimidazole-succinocarboxamide synthase: purC (SXYL_01869).
- 1-(5'-Phosphoribosyl)-5-amino-4-(N-succinocarboxamide)-imidazole <=> 1-(5'-Phosphoribosyl)-5-amino-4-imidazolecarboxamide. 1-(5'-Phosphoribosyl)-5-amino-4-(N-succinocarboxamide)-imidazole <=> Fumarate + 1-(5'-Phosphoribosyl)-5-amino-4-imidazolecarboxamide (R04559, EC 4.3.2.2). Catalysed by adenylosuccinate lyase: purB (SXYL_00928).
- 1-(5'-Phosphoribosyl)-5-amino-4-imidazolecarboxamide <=> 1-(5'-Phosphoribosyl)-5-formamido-4-imidazolecarboxamide. 10-Formyltetrahydrofolate + 1-(5'-Phosphoribosyl)-5-amino-4-imidazolecarboxamide <=> Tetrahydrofolate + 1-(5'-Phosphoribosyl)-5-formamido-4-imidazolecarboxamide (R04560, EC 2.1.2.3). Catalysed by phosphoribosylaminoimidazolecarboxamide formyltransferase / IMP cyclohydrolase: purH.
- N6-Acetyl-LL-2,6-diaminoheptanedioate <=> N-Acetyl-L-2-amino-6-oxopimelate. N6-Acetyl-LL-2,6-diaminoheptanedioate + 2-Oxoglutarate <=> N-Acetyl-L-2-amino-6-oxopimelate + L-Glutamate (R04467, EC 2.6.1.-). Catalysed by aminotransferase: SXYL_01888.
- 2-Octaprenyl-6-methoxy-1,4-benzoquinone <=> 2-Octaprenyl-3-methyl-6-methoxy-1,4-benzoquinone. 2-Octaprenyl-6-methoxy-1,4-benzoquinone + S-Adenosyl-L-methionine <=> 2-Octaprenyl-3-methyl-6-methoxy-1,4-benzoquinone + S-Adenosyl-L-homocysteine (R04990). Catalysed by demethylmenaquinone methyltransferase / 2-methoxy-6-polyprenyl-1,4-benzoquinol methylase: ubiE.
- meso-2,3-Butanediol <=> (R)-Acetoin. meso-2,3-Butanediol + NAD+ <=> (R)-Acetoin + NADH + H+ (R10505, EC 1.1.1.-). Catalysed by meso-butanediol dehydrogenase / (S,S)-butanediol dehydrogenase / diacetyl reductase: butA; meso-butanediol dehydrogenase / (S,S)-butanediol dehydrogenase / diacetyl reductase: SXYL_00473.
- Links Sinigrin and Sinigrin-6-phosphate. Sinigrin + Protein N(pi)-phospho-L-histidine <=> Sinigrin-6-phosphate + Protein histidine (R13791, EC 2.7.1.-). Catalysed by beta-glucoside PTS system EIICBA component: SXYL_00060, SXYL_00528.
- UDP-glucose <=> D-Glucose 1-phosphate. UTP + D-Glucose 1-phosphate <=> Diphosphate + UDP-glucose (R00289, EC 2.7.7.9). Catalysed by UTP--glucose-1-phosphate uridylyltransferase: gtaB2 (SXYL_02152).
- D-Fructose <=> D-Fructose 6-phosphate. ATP + D-Fructose <=> ADP + D-Fructose 6-phosphate (R00760, EC 2.7.1.4). Catalysed by fructokinase: scrK (SXYL_00888).
- Sucrose <=> D-Fructose. Sucrose + H2O <=> D-Fructose + D-Glucose (R00801, EC 3.2.1.20, 3.2.1.26). Catalysed by alpha-glucosidase: malA (SXYL_01351); beta-fructofuranosidase: scrB (SXYL_00887).
- (S)-3-Methyl-2-oxopentanoic acid + Enzyme N6-(lipoyl)lysine <=> [Dihydrolipoyllysine-residue (2-methylpropanoyl)transferase] S-(2-methylbutanoyl)dihydrolipoyllysine + CO2 (R04225, EC 1.2.4.4). Catalysed by 2-oxoisovalerate dehydrogenase E1 component subunit alpha: SXYL_01338; 2-oxoisovalerate dehydrogenase E1 component subunit beta: SXYL_01339.
- Enzyme N6-(dihydrolipoyl)lysine + NAD+ <=> Enzyme N6-(lipoyl)lysine + NADH + H+ (R07618, EC 1.8.1.4). Catalysed by dihydrolipoyl dehydrogenase: lpdA, pdhD.
- Sinigrin-6-phosphate + H2O <=> Allyl isothiocyanate + Sulfate + D-Glucose 6-phosphate (R13792, EC 3.2.1.86). Catalysed by 6-phospho-beta-glucosidase: SXYL_00061, bglA (SXYL_00527).

Other genes on the map
- nos (SXYL_00923): Nitric oxide synthase oxygenase [K00491; EC 1.14.14.47]
- ppsA (SXYL_00207): Pyruvate phosphate dikinase [K01006; EC 2.7.9.1]
- plsX (SXYL_01656): Phosphate acyltransferase [K03621; EC 2.3.1.274]

Modules complete in this genome
- Valine/isoleucine biosynthesis, pyruvate => valine / 2-oxobutanoate => isoleucine (M00019)
- Cysteine biosynthesis, serine => cysteine (M00021)
- Shikimate pathway, phosphoenolpyruvate + erythrose-4P => chorismate (M00022)
- Tryptophan biosynthesis, chorismate => tryptophan (M00023)
- Riboflavin biosynthesis, plants and bacteria, GTP => riboflavin/FMN/FAD (M00125)
- C10-C20 isoprenoid biosynthesis, bacteria (M00364)
- Menaquinone biosynthesis, chorismate (+ polyprenyl-PP) => menaquinol (M00116)
- Pantothenate biosynthesis, valine/L-aspartate => pantothenate (M00119)
- Threonine biosynthesis, aspartate => homoserine => threonine (M00018)
- Leucine biosynthesis, 2-oxoisovalerate => 2-oxoisocaproate (M00432)
- Siroheme biosynthesis, glutamyl-tRNA => siroheme (M00846)
- Staphyloferrin A biosynthesis, L-ornithine => staphyloferrin A (M00876)
- Staphyloxanthin biosynthesis, bacteria, farnesyl-PP => staphyloxanthin (M01038)

Related pathways
- Glycolysis / Gluconeogenesis; Citrate cycle (TCA cycle); Pentose phosphate pathway; Ascorbate and aldarate metabolism; Steroid biosynthesis; Ubiquinone and other terpenoid-quinone biosynthesis; Arginine biosynthesis; Purine metabolism; Alanine, aspartate and glutamate metabolism; Glycine, serine and threonine metabolism; Monobactam biosynthesis; Cysteine and methionine metabolism; Valine, leucine and isoleucine degradation; Valine, leucine and isoleucine biosynthesis; Lysine biosynthesis; Histidine metabolism; Tryptophan metabolism; Phenylalanine, tyrosine and tryptophan biosynthesis; Novobiocin biosynthesis; Cyanoamino acid metabolism; Starch and sucrose metabolism; Streptomycin biosynthesis; Glycerophospholipid metabolism; alpha-Linolenic acid metabolism; Glyoxylate and dicarboxylate metabolism; Butanoate metabolism; Riboflavin metabolism; Pantothenate and CoA biosynthesis; Porphyrin metabolism; Terpenoid backbone biosynthesis; Carotenoid biosynthesis; Sesquiterpenoid and triterpenoid biosynthesis; Biosynthesis of various other secondary metabolites; Biosynthesis of various plant secondary metabolites
